CS_bin_22_pep (JianfengLiu1/Biohydrogen_GEMs_iMeta): Nucleotide Metabolism
Organism: an organism or community that the file does not name
22 reactions and 5 genes.
The model file names no subsystems; reactions are grouped by the subsystem or pathway that their identifiers have in BiGG, VMH, KEGG or MetaCyc, so a group may be only a fragment of its pathway.

1. Carbamate kinase
   ATP + CO2 + Ammonium → ADP + Carbamoyl phosphate + 2 H+  (cytosol)
   Genes: CS_bin_22_GM001053

2. DTTP cytidine 5'-phosphotransferase
   Cytidine + DTTP ⇌ CMP + DTDP + H+  (cytosol)
   Genes: CS_bin_22_GM000573

3. NAD kinase dTTP
   DTTP + Nicotinamide adenine dinucleotide ⇌ DTDP + H+ + Nicotinamide adenine dinucleotide phosphate  (cytosol)

4. CMP deaminase, EC 3.5.4.12
   CMP + H2O + H+ → Ammonium + UMP  (cytosol)
   Genes: CS_bin_22_GM000024

5. CTP synthase  NH3, EC 6.3.4.2
   ATP + Ammonium + UTP → ADP + CTP + 2 H+ + Phosphate  (cytosol)
   Genes: CS_bin_22_GM000564

6. Cytidine kinase (ATP)
   ATP + Cytidine → ADP + CMP + H+  (cytosol)
   Genes: CS_bin_22_GM000573

7. Cytidine kinase (GTP)
   Cytidine + GTP → CMP + GDP + H+  (cytosol)
   Genes: CS_bin_22_GM000573

8. Cytidylate kinase (dCMP,dGTP)
   Cytidine + DGTP ⇌ CMP + DGDP + H+  (cytosol)
   Genes: CS_bin_22_GM000573

9. DATP cytidine 5'-phosphotransferase
   Cytidine + DATP → CMP + DADP + H+  (cytosol)
   Genes: CS_bin_22_GM000573

10. DATP uridine 5'-phosphotransferase
   DATP + Uridine → DADP + UMP + H+  (cytosol)
   Genes: CS_bin_22_GM000573

11. DCTP cytidine 5'-phosphotransferase
   Cytidine + DCTP → CMP + DCDP + H+  (cytosol)
   Genes: CS_bin_22_GM000573

12. DGTP uridine 5'-phosphotransferase
   DGTP + Uridine → DGDP + UMP + H+  (cytosol)
   Genes: CS_bin_22_GM000573

13. Dihydoorotic acid dehydrogenase NAD
   (S)-Dihydroorotate + Nicotinamide adenine dinucleotide → H+ + Nicotinamide adenine dinucleotide - reduced + Orotate  (cytosol)
   Genes: CS_bin_22_GM000875

14. DTTP uridine 5'-phosphotransferase
   DTTP + Uridine → DTDP + UMP + H+  (cytosol)
   Genes: CS_bin_22_GM000573

15. DUTP cytidine 5'-phosphotransferase
   Cytidine + DUTP → CMP + DUDP + H+  (cytosol)
   Genes: CS_bin_22_GM000573

16. DUTP uridine 5'-phosphotransferase
   DUTP + Uridine → DUDP + UMP + H+  (cytosol)
   Genes: CS_bin_22_GM000573

17. UTP cytidine 5'-phosphotransferase
   Cytidine + UTP → CMP + UDP + H+  (cytosol)
   Genes: CS_bin_22_GM000573

18. DCTP uridine 5'-phosphotransferase
   DCTP + Uridine → DCDP + UMP + H+  (cytosol)
   Genes: CS_bin_22_GM000573

19. UTP uridine 5'-phosphotransferase
   Uridine + UTP → UDP + UMP + H+  (cytosol)
   Genes: CS_bin_22_GM000573

20. Uridine kinase (ATP:Uridine)
   ATP + Uridine → ADP + UMP + H+  (cytosol)
   Genes: CS_bin_22_GM000573

21. Uridine kinase (GTP:Uridine)
   GTP + Uridine → GDP + UMP + H+  (cytosol)
   Genes: CS_bin_22_GM000573

22. Uridine kinase (ITP:Uridine)
   ITP + Uridine → IDP + UMP + H+  (cytosol)
   Genes: CS_bin_22_GM000573